One subsystem of Path2Models BMID000000142577, a genome-scale metabolic model of Listeria monocytogenes SLCC2540: 2 reactions and 1 gene.
The model assigns no subsystems; reactions are grouped by the KEGG pathway of their KEGG reaction, so a group may be only a fragment of its pathway. Arrows are two-way because the pipeline did not curate directions.

1. 1-hydroxymethylnaphthalene:NAD+ oxidoreductase, EC 1.1.1.1
   H(+) + NADH(2-) + 1-naphthaldehyde <=> (1-naphthyl)methanol + NAD(+)  (intracellular)
   Genes: LMOSLCC2540_1714
   KEGG R06917

2. (2-naphthyl)methanol:NAD+ oxidoreductase, EC 1.1.1.1, 1.1.1.90
   H(+) + NADH(2-) + 2-naphthaldehyde <=> (2-naphthyl)methanol + NAD(+)  (intracellular)
   Genes: LMOSLCC2540_1714
   KEGG R06927

Subsystem: Naphthalene degradation